Sphingolipid metabolism in Homo sapiens
Subsystem of blankName (saracardoso/Metabolic_Models), a genome-scale metabolic model of Homo sapiens. It holds 120 reactions and 134 genes.

1. MAR00738, EC 2.3.1.50
   H+ + palmitoyl-CoA + serine -> 3-dehydrosphinganine + CO2 + CoA  (cytosol)
   Genes: SPTLC1 and SPTLC2 and SPTLC3
   Evidence: PMID 17023427, 9363775, 17331073, 11242114, 10722674, 12704216, 1317856

2. MAR00741, EC 1.1.1.102
   3-dehydrosphinganine + H+ + NADPH -> NADP+ + sphinganine  (cytosol)
   Genes: KDSR
   Evidence: PMID 15328338, 1317856

3. MAR00744, EC 2.7.1.91
   ATP + sphinganine -> ADP + H+ + sphinganine-1-phosphate  (cytosol)
   Genes: SPHK2 or DBP or SPHK1
   Evidence: PMID 10947957, 10751414, 10802064, 11410609, 2061324 Closed in the default model.

4. MAR00746, EC 3.1.3.4
   H2O + sphinganine-1-phosphate -> Pi + sphinganine  (cytosol)
   Genes: PLPP1 or LPIN2 or LPIN3 or LPIN1 or PLPP2 or PLPP3
   Evidence: PMID 12411432, 12815058, 7575445 Closed in the default model.

5. MAR00750, EC 2.3.1.24
   sphinganine + acyl-CoA pool -> CoA + dihydroceramide pool + H+  (cytosol)
   Genes: CERS4 or CERS5 or CERS2 or CERS3 or CERS6 or CERS1
   Evidence: PMID 16793762, 16100120, 18165233, 1317856, 9655376 Closed in the default model.

6. MAR00753, EC 3.5.1.23
   dihydroceramide pool + H2O <-> sphinganine + fatty acid pool  (cytosol)
   Genes: ACER3 or ASAH1 or ACER1 or ACER2 or ASAH2
   Evidence: PMID 12133002, 4475632, 5810070

7. MAR00754, EC 1.14.-.-
   dihydroceramide pool + H+ + NADPH + O2 -> ceramide pool + 2 H2O + NADP+  (cytosol)
   Genes: DEGS1 or DEGS2
   Evidence: PMID 11937514, 9188692, 16137923, 9312549, 9677340, 8449895, 10880336, 10722759, 11937514, 8449895, 11937514, 10722759, 11937514, 8449895, 10880336, 10722759, 10880336 Closed in the default model.

8. MAR00736, EC 2.7.8.27
   ceramide pool + PC-LD pool -> 1,2-diacylglycerol-LD-PC pool + SM pool  (cytosol)
   Genes: SGMS2 or SGMS1
   Evidence: PMID 17449912, 14685263, 19233134, 4339164, 4817756, 17982138

9. MAR00795, EC 3.1.4.12
   H2O + SM pool -> ceramide pool + H+ + phosphocholine  (cytosol)
   Genes: SMPD3 or SMPD2 or SMPD4 or SMPD1 or ENPP7
   Evidence: PMID 10823942, 12885774, 37279 Closed in the default model.

10. MAR00758, EC 2.3.1.24
   ceramide pool + CoA + H+ -> sphingosine + acyl-CoA pool  (cytosol)
   Genes: CERS4 or CERS5 or CERS2 or CERS3 or CERS6 or CERS1
   Evidence: PMID 17713573, 1317856, 9655376

11. MAR00773, EC 2.7.1.91
   ATP + sphingosine -> ADP + H+ + sphingosine-1-phosphate  (cytosol)
   Genes: SPHK2 or DBP or SPHK1
   Evidence: PMID 10947957, 10751414, 10802064, 11410609, 2061324

12. MAR00775, EC 3.1.3.4
   H2O + sphingosine-1-phosphate -> Pi + sphingosine  (cytosol)
   Genes: PLPP1 or LPIN2 or LPIN3 or LPIN1 or PLPP2 or PLPP3
   Evidence: PMID 9705349 Closed in the default model.

13. MAR00779, EC 4.1.2.27
   sphingosine-1-phosphate -> ethanolamine-phosphate + hexadecenal  (cytosol)
   Genes: SGPL1
   Evidence: PMID 18558101, 11018465, 2061324, 5432798

14. MAR00748, EC 4.1.2.27
   ethanolamine-phosphate + hexadecanal -> sphinganine-1-phosphate  (cytosol)
   Genes: SGPL1
   Evidence: PMID 8558101, 11018465, 2061324, 5432798

15. MAR00781, EC 1.3.1.27
   H+ + hexadecenal + NADPH -> hexadecanal + NADP+  (cytosol)

16. MAR00760, EC 2.7.1.138
   ATP + ceramide pool -> ADP + ceramide-1P pool + H+  (cytosol)
   Genes: CERK
   Evidence: PMID 11956206

17. MAR00767, EC 3.1.3.4
   ceramide-1P pool + H2O -> ceramide pool + Pi  (cytosol)
   Genes: PLPP1 or LPIN2 or PLPPR2 or PLPPR4 or PLPPR3 or LPIN3 or LPIN1 or PLPP2 or PLPP5 or PLPP3 or PLPP4
   Evidence: PMID 8403799

18. MAR00761, EC 2.4.1.80
   ceramide pool + UDP-glucose -> glucosylceramide pool + H+ + UDP  (cytosol)
   Genes: UGCG
   Evidence: PMID 10856719 Closed in the default model.

19. MAR00762, EC 3.2.1.45
   glucosylceramide pool + H2O -> ceramide pool + glucose  (cytosol)
   Genes: GBA2 or GBA1 or GBA3
   Evidence: PMID 12133002, 4475632, 5810070

20. Ceramide Diffusion
   ceramide pool [extracellular] <-> ceramide pool [cytosol]

21. MAR08245
   H2O + SM pool -> sphingosylphosphorylcholine + fatty acid pool  (cytosol) Closed in the default model.

22. MAR08246, EC 3.1.4.12
   H2O + sphingosylphosphorylcholine -> H+ + phosphocholine + sphingosine  (cytosol)
   Genes: SMPD3 or SMPD2 or SMPD4 or SMPD1 or ENPP7 Closed in the default model.

23. MAR08219
   dihydroceramide pool + NADP+ -> ceramide pool + H+ + NADPH  (cytosol)
   Genes: DEGS1 or DEGS2 Closed in the default model.

24. MAR08220
   dihydroceramide pool + FAD -> ceramide pool + FADH2  (cytosol)
   Genes: DEGS1 or DEGS2 Closed in the default model.

25. RE2675C
   dihydroceramide pool + H+ + NADH + O2 -> ceramide pool + 2 H2O + NAD+  (cytosol)
   Evidence: PMID 10722759, 10880336, 11937514, 8449895

26. MAR00763, EC 2.7.8.3
   CDP-choline + ceramide pool -> CMP + H+ + SM pool  (endoplasmic reticulum)
   Evidence: PMID 10856719, 13610834 Closed in the default model.

27. MAR00783, EC 3.1.3.4
   H2O + sphingosine-1-phosphate -> Pi + sphingosine  (extracellular)
   Genes: PLPP1 or PLPP2 or PLPP3
   Evidence: PMID 9705349 Closed in the default model.

28. MAR08147, EC 2.4.1.-
   glucosylceramide pool + UDP-galactose -> H+ + LacCer pool + UDP  (Golgi apparatus)
   Genes: B3GNT3 Closed in the default model.

29. MAR08148, EC 2.4.1.228
   LacCer pool + UDP-galactose -> globotriaosylceramide + H+ + UDP  (Golgi apparatus)
   Genes: A4GALT

30. MAR08149, EC 2.4.1.79
   globotriaosylceramide + UDP-N-acetyl-D-galactosamine -> globoside + H+ + UDP  (Golgi apparatus)
   Genes: B3GALNT1

31. MAR08150, EC 2.4.1.-
   globoside + UDP-galactose -> galactosylgloboside + H+ + UDP  (Golgi apparatus)
   Genes: B3GALT5

32. MAR08151, EC 2.4.1.-
   galactosylgloboside + UDP-N-acetylglucosamine -> glcnac-gal-globoside + H+ + UDP  (Golgi apparatus)
   Genes: B3GNT3 Closed in the default model.

33. MAR08152, EC 2.4.1.-
   glcnac-gal-globoside + UDP-galactose -> gal-glcnac-gal-globoside + H+ + UDP  (Golgi apparatus)
   Genes: B3GNT3 Closed in the default model.

34. MAR08155, EC 2.4.99.4
   CMP-N-acetylneuraminate + galactosylgloboside -> CMP + H+ + sialyl-galactosylgloboside  (Golgi apparatus)
   Genes: ST3GAL1 or ST3GAL4 or ST3GAL2

35. MAR08156, EC 2.4.99.-
   CMP-N-acetylneuraminate + sialyl-galactosylgloboside -> CMP + H+ + sialyl(1,3)-sialyl(2,6)-galactosylgloboside  (Golgi apparatus)
   Genes: ST6GALNAC2

36. MAR08159, EC 2.4.99.-
   CMP-N-acetylneuraminate + sialyl-galactosylgloboside -> CMP + H+ + sialyl(2,3)-sialyl(2,6)-galactosylgloboside  (Golgi apparatus)
   Genes: ST6GALNAC2

37. MAR08162, EC 2.4.99.8
   CMP-N-acetylneuraminate + sialyl-galactosylgloboside -> CMP + disialylgalactosylgloboside + H+  (Golgi apparatus)
   Genes: ST8SIA1

38. MAR08221, EC 2.4.1.69
   galactosylgloboside + GDP-L-fucose -> fucosyl-galactosylgloboside + GDP + H+  (Golgi apparatus)
   Genes: FUT1 or FUT2 Closed in the default model.

39. MAR08194, EC 2.4.1.-
   globoside + N-acetylgalactosamine -> beta-GalNAc-globoside + H2O  (Golgi apparatus)
   Genes: B3GNT3 Closed in the default model.

40. MAR08198, EC 2.4.1.88
   globoside + UDP-N-acetyl-D-galactosamine -> alpha-GalNAc-globoside + H+ + UDP  (Golgi apparatus)
   Genes: GBGT1

41. MAR08249, EC 2.4.1.-
   globotriaosylceramide + UDP-galactose -> galthcrm heparan sulfate + H+ + UDP  (Golgi apparatus)
   Genes: B3GNT3 Closed in the default model.

42. MAR08250, EC 2.4.1.-
   galthcrm heparan sulfate + UDP-galactose -> galgalthcrm heparan sulfate + H+ + UDP  (Golgi apparatus)
   Genes: B3GNT3 Closed in the default model.

43. MAR08251, EC 2.4.1.-
   galgalthcrm heparan sulfate + UDP-galactose -> galgalgalthcrm heparan sulfate + H+ + UDP  (Golgi apparatus)
   Genes: B3GNT3 Closed in the default model.

44. MAR08165, EC 2.4.1.92
   LacCer pool + UDP-N-acetyl-D-galactosamine -> GA2 + H+ + UDP  (Golgi apparatus)
   Genes: B4GALNT1 Closed in the default model.

45. MAR08166, EC 2.4.1.62
   GA2 + UDP-galactose -> GA1 + H+ + UDP  (Golgi apparatus)
   Genes: B3GALT4

46. MAR08167, EC 2.4.99.4
   CMP-N-acetylneuraminate + GA1 -> CMP + GM1b + H+  (Golgi apparatus)
   Genes: ST3GAL1 or ST3GAL4 or ST3GAL2

47. MAR08168, EC 2.4.99.-, 2.4.99.7
   CMP-N-acetylneuraminate + GM1b -> CMP + GD1alpha + H+  (Golgi apparatus)
   Genes: ST6GALNAC5 or ST6GALNAC4 or ST6GALNAC6 or ST6GALNAC3

48. MAR08169, EC 2.4.99.-
   CMP-N-acetylneuraminate + GD1alpha -> CMP + GT1aalpha + H+  (Golgi apparatus)
   Genes: ST6GALNAC2

49. MAR08170, EC 2.4.99.-
   CMP-N-acetylneuraminate + GT1aalpha -> CMP + GQ1balpha + H+  (Golgi apparatus)
   Genes: ST6GALNAC2

50. MAR08171, EC 2.4.99.-
   CMP-N-acetylneuraminate + GM1b -> CMP + GD1c + H+  (Golgi apparatus)
   Genes: ST8SIA5
   Evidence: PMID 9199191

51. MAR08172, EC 2.4.99.-
   CMP-N-acetylneuraminate + GA2 -> CMP + GM2alpha + H+  (Golgi apparatus)
   Genes: ST6GALNAC2

52. MAR08173, EC 2.4.1.-
   GM2alpha + UDP-galactose -> GM1alpha + H+ + UDP  (Golgi apparatus)
   Genes: B3GNT3

53. MAR08174, EC 2.4.99.-
   CMP-N-acetylneuraminate + GM1alpha -> CMP + GD1beta + H+  (Golgi apparatus)
   Genes: ST6GALNAC2

54. MAR08184, EC 2.4.99.9
   CMP-N-acetylneuraminate + LacCer pool -> CMP + GM3 + H+  (Golgi apparatus)
   Genes: ST3GAL5

55. MAR08179
   CMP-N-acetylneuraminate + GM3 -> CMP + GD3 + H+  (Golgi apparatus)
   Genes: ST8SIA1

56. MAR08180, EC 2.4.99.-
   CMP-N-acetylneuraminate + GD3 -> CMP + GT3 + H+  (Golgi apparatus)
   Genes: ST8SIA5
   Evidence: PMID 9199191

57. MAR08192, EC 2.4.1.92
   GT3 + UDP-N-acetyl-D-galactosamine -> GT2 + H+ + UDP  (Golgi apparatus)
   Genes: B4GALNT1

58. MAR08187, EC 2.4.1.62
   GT2 + UDP-galactose -> GT1c + H+ + UDP  (Golgi apparatus)
   Genes: B3GALT4

59. MAR08176, EC 2.4.99.-
   CMP-N-acetylneuraminate + GT1c -> CMP + GQ1c + H+  (Golgi apparatus)
   Genes: ST6GALNAC2

60. MAR08177, EC 2.4.99.-
   CMP-N-acetylneuraminate + GQ1c -> CMP + GP1c + H+  (Golgi apparatus)
   Genes: ST8SIA5
   Evidence: PMID 1606358

61. MAR08183, EC 2.4.99.-
   CMP-N-acetylneuraminate + GQ1c -> CMP + GP1calpha + H+  (Golgi apparatus)
   Genes: ST8SIA5 Closed in the default model.

62. MAR08228
   acetyl-CoA + GT3 -> 9-O-acetylated-GT3 + CoA  (Golgi apparatus)
   Genes: SLC33A1

63. MAR08191, EC 2.4.1.92
   GD3 + UDP-N-acetyl-D-galactosamine -> GD2 + H+ + UDP  (Golgi apparatus)
   Genes: B4GALNT1

64. MAR08186, EC 2.4.1.62
   GD2 + UDP-galactose -> GD1b + H+ + UDP  (Golgi apparatus)
   Genes: B3GALT4

65. MAR08189, EC 2.4.99.4
   CMP-N-acetylneuraminate + GD1b -> CMP + GT1b + H+  (Golgi apparatus)
   Genes: ST3GAL1 or ST3GAL4 or ST3GAL2

66. MAR08178, EC 2.4.99.-
   CMP-N-acetylneuraminate + GT1b -> CMP + GQ1balpha + H+  (Golgi apparatus)
   Genes: ST6GALNAC6

67. MAR08181, EC 2.4.99.-
   CMP-N-acetylneuraminate + GT1b -> CMP + GQ1b + H+  (Golgi apparatus)
   Genes: ST8SIA5
   Evidence: PMID 9199191 Closed in the default model.

68. MAR08226
   acetyl-CoA + GD3 -> 9-O-acetylated-GD3 + CoA  (Golgi apparatus)
   Genes: SLC33A1

69. MAR08190, EC 2.4.1.92
   GM3 + UDP-N-acetyl-D-galactosamine -> GM2 + H+ + UDP  (Golgi apparatus)
   Genes: B4GALNT1 Closed in the default model.

70. MAR08185, EC 2.4.1.62
   GM2 + UDP-galactose -> GM1 + H+ + UDP  (Golgi apparatus)
   Genes: B3GALT4

71. MAR08188, EC 2.4.99.4
   CMP-N-acetylneuraminate + GM1 -> CMP + GD1a + H+  (Golgi apparatus)
   Genes: ST3GAL1 or ST3GAL4 or ST3GAL2

72. MAR08175, EC 2.4.99.-
   CMP-N-acetylneuraminate + GD1a -> CMP + GT1aalpha + H+  (Golgi apparatus)
   Genes: ST6GALNAC6

73. MAR08182, EC 2.4.99.-
   CMP-N-acetylneuraminate + GD1a -> CMP + GT1a + H+  (Golgi apparatus)
   Genes: ST8SIA5
   Evidence: PMID 9199191 Closed in the default model.

74. MAR08197
   beta-GalNAc-globoside + H+ + UDP -> globoside + UDP-N-acetyl-D-galactosamine  (lysosome) Closed in the default model.

75. MAR08201, EC 3.2.1.49
   alpha-GalNAc-globoside + H+ + UDP -> globoside + UDP-N-acetyl-D-galactosamine  (lysosome)
   Genes: NAGA

76. MAR00786, EC 3.2.1.23
   H2O + LacCer pool -> galactose + glucosylceramide pool  (lysosome)
   Genes: LCT and GLB1L and GLB1 and TMPPE Closed in the default model.

77. MAR08206, EC 2.8.2.11
   D-galactosyl-N-acylsphingosine + PAPS -> H+ + PAP + sulfatide galactocerebroside  (Golgi apparatus)
   Genes: GAL3ST1

78. MAR08209
   H2O + sulfatide galactocerebroside -> D-galactosyl-N-acylsphingosine + H+ + sulfate  (lysosome)
   Genes: ARSA

79. MAR08210, EC 3.2.1.46
   D-galactosyl-N-acylsphingosine + H2O -> ceramide pool + galactose  (lysosome)
   Genes: GALC

80. MAR08211
   ceramide pool + H2O -> sphingosine + fatty acid pool  (lysosome)
   Genes: ASAH1

81. MAR08212, EC 2.8.2.11
   digalactosylceramide + PAPS -> digalactosylceramidesulfate + H+ + PAP  (Golgi apparatus)
   Genes: GAL3ST1

82. MAR08217, EC 3.2.1.22
   digalactosylceramide + H2O -> D-galactosyl-N-acylsphingosine + galactose  (lysosome)
   Genes: GLA

83. MAR08224
   acetyl-CoA + GD3 -> 9-O-acetylated-GD3 + CoA  (cytosol)
   Genes: SLC33A1

84. MAR08227
   acetyl-CoA + GT3 -> 9-O-acetylated-GT3 + CoA  (cytosol)
   Genes: SLC33A1

85. MAR08233, EC 3.1.3.-
   H2O + sphinganine-1-phosphate -> Pi + sphinganine  (endoplasmic reticulum)
   Genes: SGPP1

86. MAR08235, EC 3.1.3.-
   H2O + sphingosine-1-phosphate -> Pi + sphingosine  (endoplasmic reticulum)
   Genes: SGPP1

87. MAR08238, EC 4.1.2.27
   H2O + sphingosine-1-phosphate -> ethanolamine-phosphate + H+ + palmitate  (endoplasmic reticulum)
   Genes: SGPL1

88. MAR08248, EC 2.4.1.80
   ceramide pool + UDP-glucose -> glucosylceramide pool + H+ + UDP  (endoplasmic reticulum)
   Genes: UGCG Closed in the default model.

89. MAR00765, EC 2.4.1.-
   glucosylceramide pool + UDP-galactose -> H+ + LacCer pool + UDP  (endoplasmic reticulum)
   Genes: GLT8D1 or B4GALT7 or PIGV or PIGB or POMGNT1 or B4GALT1 or UGGT2 or GALNTL5 or GALNT7 or B4GALT2 or A4GNT or B4GALT6 or PIGZ or GLT8D2 or B4GALT4 or GCNT7 or STT3A or UGGT1 or B4GALNT3 or PIGM or OGT or GBGT1 or B3GNT7 or B4GALT5 or B4GALT3 or B3GALT2 or B3GALNT2 or POGLUT1 or STT3B or B4GALNT2 or MGAT5B or B3GNT2 or B3GALT1 or FUT9 or POFUT3 or QTGAL or B3GNT4 or B3GNT5 or B3GNT8 or B3GNT3 or FUT7 or B4GALNT4 or B3GALT5 or B3GLCT or ALG1L1P or FUT4 or POFUT4 or B3GNT6 or GLT6D1 or MGAT4D or B3GNT9 or ALG1L2
   Evidence: PMID 10856719

90. Beta-1, 4 N-Acetylgalactosaminyltransferase, EC 2.4.1.92
   UDP-N-acetyl-D-galactosamine + Galactosyl Glucosyl Ceramide -> GA2 + H+ + UDP  (Golgi apparatus)
   Genes: B4GALNT1
   Evidence: PMID 1601877, 8702839

91. Beta-Galactosidase, Lysosomal
   H2O + Ganglioside Gm1 -> galactose + GM2  (lysosome)
   Genes: CTSA or GALNS or GLB1 or GM2A or PSAP or NEU1 Closed in the default model.

92. Hexosaminidase A, Lysosomal
   GM2 + H2O -> GM3 + N-acetylgalactosamine  (lysosome)
   Genes: HEXB and GM2A and HEXA

93. Sialidase, Lysosomal (Neu1)
   GM3 + H2O -> N-acetylneuraminate + Galactosyl Glucosyl Ceramide  (lysosome)
   Genes: CTSA and GALNS and GLB1 and NEU1

94. Beta-Galactosidase, Lysosomal
   H2O + GA1 -> galactose + GA2  (lysosome)
   Genes: CTSA or GALNS or GLB1 or GM2A or PSAP or NEU1

95. Hexosaminidase A;Lysosomal Or Hexosaminidase B;Lysosomal
   H2O + GA2 -> N-acetylgalactosamine + Galactosyl Glucosyl Ceramide  (lysosome)
   Genes: (HEXB and GM2A and HEXA) or (HEXB and GM2A)

96. Beta-Galactosidase, Lysosomal
   H2O + GD1b -> galactose + GD2  (lysosome)
   Genes: GLB1

97. Hexosaminidase A, Lysosomal
   H2O + GD2 -> N-acetylgalactosamine + GD3  (lysosome)
   Genes: HEXB and HEXA

98. Alpha-Galactosidase, Lysosomal
   globotriaosylceramide + H2O -> galactose + Galactosyl Glucosyl Ceramide  (lysosome)
   Genes: GLA and PSAP

99. Sialidase, Cytosol (Neu2)
   GD1a + H2O -> N-acetylneuraminate + Ganglioside Gm1  (cytosol)
   Genes: NEU2 Closed in the default model.

100. Sialidase, Cytosol (Neu2)
   H2O + Ganglioside Gm1 -> GA1 + N-acetylneuraminate  (cytosol)
   Genes: NEU2 Closed in the default model.

101. Sialidase, Cytosol (Neu2)
   GD1b + H2O -> N-acetylneuraminate + Ganglioside Gm1  (cytosol)
   Genes: NEU2 Closed in the default model.

102. Sialidase, Plasma Membrane (Neu3)
   GD1c + H2O -> N-acetylneuraminate + GM1b  (extracellular)

103. Sialidase, Plasma Membrane (Neu3)
   H2O + GM1b -> N-acetylneuraminate + GA1  (extracellular)
   Genes: NEU3

104. Sialidase, Plasma Membrane (Neu3)
   H2O + GD1a -> N-acetylneuraminate + Ganglioside Gm1  (extracellular)
   Genes: NEU3 Closed in the default model.

105. Sialidase, Plasma Membrane (Neu3)
   GQ1b + H2O -> N-acetylneuraminate + GT1b  (extracellular)
   Genes: NEU3 Closed in the default model.

106. Sialidase, Plasma Membrane (Neu3)
   H2O + GT1b -> N-acetylneuraminate + GD1b  (extracellular)
   Genes: NEU3 Closed in the default model.

107. Sialidase, Plasma Membrane (Neu3)
   H2O + GD1b -> N-acetylneuraminate + Ganglioside Gm1  (extracellular)
   Genes: NEU3 Closed in the default model.

108. Sialidase, Plasma Membrane (Neu3)
   H2O + GD2 -> GM2 + N-acetylneuraminate  (extracellular)
   Genes: NEU3 Closed in the default model.

109. Hexosaminidase A, Plasma Membrane
   H2O + GM2 -> N-acetylgalactosamine + GM3  (extracellular)
   Genes: HEXB and GM2A and HEXA

110. Sialidase, Plasma Membrane (Neu3)
   H2O + GM3 -> N-acetylneuraminate + Galactosyl Glucosyl Ceramide  (extracellular)
   Genes: NEU3

111. Beta-Galactosidase, Plasma Membrane
   H2O + Galactosyl Glucosyl Ceramide -> galactose + glucosylceramide pool  (extracellular)
   Genes: GLB1

112. MAR00766, EC 3.2.1.23
   galactose + glucosylceramide pool -> H2O + LacCer pool  (extracellular)
   Genes: LCT or GLB1L or GLB1
   Evidence: PMID 12133002, 4475632, 5810070 Closed in the default model.

113. Beta-Glucosidase, Plasma Membrane (Gba2)
   glucosylceramide pool + H2O -> glucose + ceramide pool  (extracellular)
   Genes: GBA2

114. Sphingomyelin Synthase 2
   PC-LD pool + ceramide pool -> SM pool + 1,2-diacylglycerol-LD-PC pool  (extracellular)
   Genes: SGMS2 Closed in the default model.

115. Alpha-N-Acetylneuraminate Alpha-2, 8-Sialyltransferase
   GM3 + CMP-N-acetylneuraminate -> CMP + H+ + GD3  (extracellular)
   Genes: ST8SIA4

116. Sialidase, Plasma Membrane (Neu3)
   H2O + GD3 -> N-acetylneuraminate + GM3  (extracellular)
   Genes: NEU3 Closed in the default model.

117. MAR00735, EC 2.7.8.27
   ceramide pool + PC-LD pool -> SM pool + 1,2-diacylglycerol-LD-PC pool  (Golgi apparatus)
   Genes: SGMS2 or SGMS1
   Evidence: PMID 17449912, 14976195, 14685263, 4339164, 4817756

118. MAR08242, EC 3.1.4.12
   H2O + SM pool -> ceramide pool + H+ + phosphocholine  (Golgi apparatus)
   Genes: SMPD3

119. Sphingomyelin Synthase
   ceramide pool + PC-LD pool -> SM pool + 1,2-diacylglycerol-LD-PC pool  (nucleus)

120. Neutral Sphingomyelinase
   H2O + SM pool -> H+ + ceramide pool + phosphocholine  (nucleus)
   Genes: SMPD3